# Nucleotide metabolism - Bacillus subtilis subsp. natto BEST195
KEGG pathway bso01232
Organism: Bacillus subtilis subsp. natto BEST195 (Prokaryotes > Bacteria > Bacilli > Bacillus)
Genes are placed on KEGG's reference pathway by orthology. The organism may not use every step.
Class: Pathway map

Deoxyribonucleotide biosynthesis, ADP/GDP/CDP/UDP => dATP/dGTP/dCTP/dUTP (module M00053, complete in this genome)
1. ADP => dADP. dADP + Thioredoxin disulfide + H2O <=> Thioredoxin + ADP (R02017, EC 1.17.4.1). Catalysed by ribonucleoside-diphosphate reductase alpha chain: nrdE (BSNT_08257); ribonucleoside-diphosphate reductase beta chain: nrdF (BSNT_08258).
2. dADP <=> dATP. ATP + dADP <=> ADP + dATP (R01137, EC 2.7.4.6). Catalysed by nucleoside-diphosphate kinase: ndk (BSNT_08670).
3. New starting compound: GDP => dGDP. dGDP + Thioredoxin disulfide + H2O <=> GDP + Thioredoxin (R02019, EC 1.17.4.1). Catalysed by ribonucleoside-diphosphate reductase alpha chain: nrdE; ribonucleoside-diphosphate reductase beta chain: nrdF.
4. dGDP <=> dGTP. ATP + dGDP <=> ADP + dGTP (R01857, EC 2.7.4.6). Catalysed by nucleoside-diphosphate kinase: ndk.
5. New starting compound: CDP => dCDP. dCDP + Thioredoxin disulfide + H2O <=> Thioredoxin + CDP (R02024, EC 1.17.4.1). Catalysed by ribonucleoside-diphosphate reductase alpha chain: nrdE; ribonucleoside-diphosphate reductase beta chain: nrdF.
6. dCDP <=> dCTP. ATP + dCDP <=> ADP + dCTP (R02326, EC 2.7.4.6). Catalysed by nucleoside-diphosphate kinase: ndk.
7. New starting compound: UDP <=> dUDP. dUDP + Thioredoxin disulfide + H2O <=> Thioredoxin + UDP (R02018, EC 1.17.4.1). Catalysed by ribonucleoside-diphosphate reductase alpha chain: nrdE; ribonucleoside-diphosphate reductase beta chain: nrdF.
8. dUDP <=> dUTP. ATP + dUDP <=> ADP + dUTP (R02331, EC 2.7.4.6). Catalysed by nucleoside-diphosphate kinase: ndk.

Pyrimidine deoxyribonucleotide biosynthesis, UDP => dTTP (module M00938, complete in this genome)
1. UDP <=> dUDP. Reaction R02018 (nrdE, nrdF), as in step 7 of module M00053.
2. dUDP <=> dUTP. Reaction R02331 (ndk), as in step 8 of module M00053.
3. dUTP => dUMP. dUTP + H2O <=> dUMP + Diphosphate (R02100, EC 3.6.1.23). Catalysed by dUTP diphosphatase: yncF (BSNT_08339).
4. dUMP => dTMP. dUMP + 5,10-Methylenetetrahydrofolate <=> Dihydrofolate + dTMP (R02101, EC 2.1.1.45). Catalysed by thymidylate synthase: thyA (BSNT_08344).
5. dTMP => dTDP. ATP + dTMP <=> ADP + dTDP (R02094, EC 2.7.4.9). Catalysed by dTMP kinase: tmk (BSNT_00060).
6. dTDP <=> dTTP. ATP + dTDP <=> ADP + dTTP (R02093, EC 2.7.4.6). Catalysed by nucleoside-diphosphate kinase: ndk.

Guanine ribonucleotide biosynthesis, IMP => GDP,GTP (module M00050, complete in this genome)
1. IMP => Xanthosine 5'-phosphate. IMP + NAD+ + H2O <=> Xanthosine 5'-phosphate + NADH + H+ (R01130, EC 1.1.1.205). Catalysed by IMP dehydrogenase: guaB (BSNT_06298).
2. Xanthosine 5'-phosphate => GMP. ATP + Xanthosine 5'-phosphate + Ammonia <=> AMP + Diphosphate + GMP (R01230, EC 6.3.5.2). Catalysed by GMP synthase (glutamine-hydrolysing): guaA (BSNT_07009). Alternatively: ATP + Xanthosine 5'-phosphate + L-Glutamine + H2O <=> AMP + Diphosphate + GMP + L-Glutamate (R01231, EC 6.3.5.2). Catalysed by GMP synthase (glutamine-hydrolysing): guaA.
3. GMP <=> GDP. ATP + GMP <=> ADP + GDP (R00332, EC 2.7.4.8). Catalysed by guanylate kinase: gmk (BSNT_08080).
4. GDP <=> GTP. ATP + GDP <=> ADP + GTP (R00330, EC 2.7.4.6). Catalysed by nucleoside-diphosphate kinase: ndk.

Pyrimidine ribonucleotide biosynthesis, UMP => UDP/UTP,CDP/CTP (module M00052, complete in this genome)
1. UMP <=> UDP. ATP + UMP <=> ADP + UDP (R00158, EC 2.7.4.22). Catalysed by uridylate kinase: pyrH (BSNT_08166).
2. UDP <=> UTP. ATP + UDP <=> ADP + UTP (R00156, EC 2.7.4.6). Catalysed by nucleoside-diphosphate kinase: ndk.
3. UTP => CTP. ATP + UTP + Ammonia <=> ADP + Orthophosphate + CTP (R00571, EC 6.3.4.2). Catalysed by CTP synthase: pyrG (BSNT_10371). Alternatively: ATP + UTP + L-Glutamine + H2O <=> ADP + Orthophosphate + CTP + L-Glutamate (R00573, EC 6.3.4.2). Catalysed by CTP synthase: pyrG.
4. CTP <=> CDP. ATP + CDP <=> ADP + CTP (R00570, EC 2.7.4.6). Catalysed by nucleoside-diphosphate kinase: ndk.

Adenine ribonucleotide degradation, AMP => Urate (module M00958, complete in this genome)
1. AMP => IMP. Reaction R00181. No gene is listed for this step.
2. IMP => Inosine. IMP + H2O <=> Inosine + Orthophosphate (R01126, EC 3.1.3.5). Catalysed by 2',3'-cyclic-nucleotide 2'-phosphodiesterase / 3'-nucleotidase / 5'-nucleotidase: yfkN (BSNT_07157).
3. From the substrate of step 1: AMP => Adenosine. AMP + H2O <=> Adenosine + Orthophosphate (R00183, EC 3.1.3.5). Catalysed by 2',3'-cyclic-nucleotide 2'-phosphodiesterase / 3'-nucleotidase / 5'-nucleotidase: yfkN.
4. Adenosine => Inosine. Adenosine + H2O <=> Inosine + Ammonia (R01560, EC 3.5.4.4). Catalysed by purine-nucleoside/S-methyl-5'-thioadenosine phosphorylase / adenosine deaminase: ylmD (BSNT_08048).
5. Inosine <=> Hypoxanthine. Inosine + Orthophosphate <=> Hypoxanthine + alpha-D-Ribose 1-phosphate (R01863, EC 2.4.2.1). Catalysed by purine-nucleoside phosphorylase: punA (BSNT_08769); purine-nucleoside phosphorylase: deoD (BSNT_08531); purine-nucleoside/S-methyl-5'-thioadenosine phosphorylase / adenosine deaminase: ylmD.
6. Hypoxanthine => Xanthine. Hypoxanthine + NAD+ + H2O <=> Xanthine + NADH + H+ (R01768, EC 1.17.1.4). Catalysed by xanthine dehydrogenase molybdenum-binding subunit: pucD (BSNT_09732); xanthine dehydrogenase FAD-binding subunit: pucC (BSNT_09733); xanthine dehydrogenase iron-sulfur-binding subunit: pucE (BSNT_09731).
7. Xanthine => Urate. Xanthine + NAD+ + H2O <=> Urate + NADH + H+ (R02103, EC 1.17.1.4). Catalysed by xanthine dehydrogenase molybdenum-binding subunit: pucD; xanthine dehydrogenase FAD-binding subunit: pucC; xanthine dehydrogenase iron-sulfur-binding subunit: pucE.

Adenine ribonucleotide biosynthesis, IMP => ADP,ATP (module M00049, complete in this genome)
1. IMP => N6-(1,2-Dicarboxyethyl)-AMP. GTP + IMP + L-Aspartate <=> GDP + Orthophosphate + N6-(1,2-Dicarboxyethyl)-AMP (R01135, EC 6.3.4.4). Catalysed by adenylosuccinate synthase: purA (BSNT_10759).
2. N6-(1,2-Dicarboxyethyl)-AMP => AMP. N6-(1,2-Dicarboxyethyl)-AMP <=> Fumarate + AMP (R01083, EC 4.3.2.2). Catalysed by adenylosuccinate lyase: purB (BSNT_07019).
3. AMP <=> ADP. ATP + AMP <=> 2 ADP (R00127, EC 2.7.4.3). Catalysed by adenylate kinase: adk (BSNT_06423).
4. ADP <=> ATP. ATP + NDP <=> ADP + Nucleoside triphosphate (R00331, EC 2.7.4.6). Catalysed by nucleoside-diphosphate kinase: ndk.

Guanine ribonucleotide degradation, GMP => Urate (module M00959, complete in this genome)
1. GMP => Guanosine. GMP + H2O <=> Guanosine + Orthophosphate (R01227, EC 3.1.3.5). Catalysed by 2',3'-cyclic-nucleotide 2'-phosphodiesterase / 3'-nucleotidase / 5'-nucleotidase: yfkN.
2. Guanosine <=> Guanine. Guanosine + Orthophosphate <=> Guanine + alpha-D-Ribose 1-phosphate (R02147, EC 2.4.2.1). Catalysed by purine-nucleoside phosphorylase: punA; purine-nucleoside phosphorylase: deoD; purine-nucleoside/S-methyl-5'-thioadenosine phosphorylase / adenosine deaminase: ylmD.
3. Guanine => Xanthine. Guanine + H2O <=> Xanthine + Ammonia (R01676, EC 3.5.4.3). Catalysed by guanine deaminase: guaD (BSNT_07804).
4. Xanthine => Urate. Reaction R02103 (pucD, pucC, pucE), as in step 7 of module M00958.

Further reactions
  Adenine <=> AMP. AMP + Diphosphate <=> Adenine + 5-Phospho-alpha-D-ribose 1-diphosphate (R00190, EC 2.4.2.7). Catalysed by adenine phosphoribosyltransferase: apt (BSNT_09161).
  Adenine => Hypoxanthine. Adenine + H2O <=> Hypoxanthine + Ammonia (R01244, EC 3.5.4.2). Catalysed by adenine deaminase: yerA (BSNT_07033), adeC (BSNT_07950).
  Hypoxanthine => IMP. IMP + Diphosphate <=> Hypoxanthine + 5-Phospho-alpha-D-ribose 1-diphosphate (R01132, EC 2.4.2.8). Catalysed by hypoxanthine phosphoribosyltransferase: hprT (BSNT_06341).
  GMP => IMP. IMP + Ammonia + NADP+ <=> GMP + NADPH + H+ (R01134, EC 1.7.1.7). Catalysed by GMP reductase: guaC (BSNT_09678).
  Deoxyguanosine => dGMP. ATP + Deoxyguanosine <=> ADP + dGMP (R01967, EC 2.7.1.113). Catalysed by deoxyguanosine kinase: dgk (BSNT_06305).
  dGMP => Deoxyguanosine. dGMP + H2O <=> Deoxyguanosine + Orthophosphate (R01968, EC 3.1.3.5). Catalysed by 2',3'-cyclic-nucleotide 2'-phosphodiesterase / 3'-nucleotidase / 5'-nucleotidase: yfkN.
  Deoxyguanosine <=> Guanine. Deoxyguanosine + Orthophosphate <=> Guanine + 2-Deoxy-D-ribose 1-phosphate (R01969, EC 2.4.2.1). Catalysed by purine-nucleoside phosphorylase: punA; purine-nucleoside phosphorylase: deoD.
  Guanine => GMP. GMP + Diphosphate <=> Guanine + 5-Phospho-alpha-D-ribose 1-diphosphate (R01229, EC 2.4.2.22, 2.4.2.8). Catalysed by hypoxanthine phosphoribosyltransferase: hprT; xanthine phosphoribosyltransferase: xpt (BSNT_08600).
  dGMP <=> dGDP. ATP + dGMP <=> ADP + dGDP (R02090, EC 2.7.4.8). Catalysed by guanylate kinase: gmk.
  Uracil => UMP. UMP + Diphosphate <=> Uracil + 5-Phospho-alpha-D-ribose 1-diphosphate (R00966, EC 2.4.2.9). Catalysed by uracil phosphoribosyltransferase: upp (BSNT_10343); pyrimidine operon attenuation protein / uracil phosphoribosyltransferase: pyrR (BSNT_08058).
  UMP => Uridine. UMP + H2O <=> Uridine + Orthophosphate (R00963, EC 3.1.3.5). Catalysed by 2',3'-cyclic-nucleotide 2'-phosphodiesterase / 3'-nucleotidase / 5'-nucleotidase: yfkN.
  Uridine => UMP. ATP + Uridine <=> ADP + UMP (R00964, EC 2.7.1.48). Catalysed by uridine kinase: udk (BSNT_09127).
  Uridine => UMP. GTP + Uridine <=> GDP + UMP (R00968, EC 2.7.1.48). Catalysed by uridine kinase: udk.
  Uridine <=> Uracil. Uridine + Orthophosphate <=> Uracil + alpha-D-Ribose 1-phosphate (R01876, EC 2.4.2.2). Catalysed by pyrimidine-nucleoside phosphorylase: pdp (BSNT_10624).
  CMP => Cytidine. CMP + H2O <=> Cytidine + Orthophosphate (R00511, EC 3.1.3.5). Catalysed by 2',3'-cyclic-nucleotide 2'-phosphodiesterase / 3'-nucleotidase / 5'-nucleotidase: yfkN.
  Cytidine => CMP. ATP + Cytidine <=> ADP + CMP (R00513, EC 2.7.1.48). Catalysed by uridine kinase: udk.
  CMP <=> CDP. ATP + CMP <=> ADP + CDP (R00512, EC 2.7.4.25). Catalysed by CMP/dCMP kinase: cmk (BSNT_08689).
  Cytidine => CMP. GTP + Cytidine <=> GDP + CMP (R00517, EC 2.7.1.48). Catalysed by uridine kinase: udk.
  Cytidine => Uridine. Cytidine + H2O <=> Uridine + Ammonia (R01878, EC 3.5.4.5). Catalysed by cytidine deaminase: cdd (BSNT_08972).
  Cytidine <=> Cytosine. Cytidine + Orthophosphate <=> Cytosine + alpha-D-Ribose 1-phosphate (R02296, EC 2.4.2.2). Catalysed by pyrimidine-nucleoside phosphorylase: pdp.
  dCMP => dUMP. dCMP + H2O <=> dUMP + Ammonia (R01663, EC 3.5.4.12). Catalysed by dCMP deaminase: comEB (BSNT_09004).
  dUMP => dUDP. ATP + dUMP <=> ADP + dUDP (R02098, EC 2.7.4.9). Catalysed by dTMP kinase: tmk.
  dUMP => Deoxyuridine. dUMP + H2O <=> Deoxyuridine + Orthophosphate (R02102, EC 3.1.3.5). Catalysed by 2',3'-cyclic-nucleotide 2'-phosphodiesterase / 3'-nucleotidase / 5'-nucleotidase: yfkN.
  Deoxyuridine => dUMP. ATP + Deoxyuridine <=> ADP + dUMP (R02099, EC 2.7.1.21). Catalysed by thymidine kinase: tdk (BSNT_10360).
  dCMP => Deoxycytidine. dCMP + H2O <=> Deoxycytidine + Orthophosphate (R01664, EC 3.1.3.5). Catalysed by 2',3'-cyclic-nucleotide 2'-phosphodiesterase / 3'-nucleotidase / 5'-nucleotidase: yfkN.
  Deoxycytidine => dCMP. ATP + Deoxycytidine <=> ADP + dCMP (R01666, EC 2.7.1.74). Catalysed by deoxyadenosine/deoxycytidine kinase: dck (BSNT_06304).
  dCMP <=> dCDP. ATP + dCMP <=> ADP + dCDP (R01665, EC 2.7.4.25). Catalysed by CMP/dCMP kinase: cmk.
  Deoxycytidine => Deoxyuridine. Deoxycytidine + H2O <=> Deoxyuridine + Ammonia (R02485, EC 3.5.4.5). Catalysed by cytidine deaminase: cdd.
  dTMP => Thymidine. dTMP + H2O <=> Thymidine + Orthophosphate (R01569, EC 3.1.3.5). Catalysed by 2',3'-cyclic-nucleotide 2'-phosphodiesterase / 3'-nucleotidase / 5'-nucleotidase: yfkN.
  Thymidine => dTMP. ATP + Thymidine <=> ADP + dTMP (R01567, EC 2.7.1.21). Catalysed by thymidine kinase: tdk.
  Thymidine <=> Thymine. Thymidine + Orthophosphate <=> Thymine + 2-Deoxy-D-ribose 1-phosphate (R01570, EC 2.4.2.2). Catalysed by pyrimidine-nucleoside phosphorylase: pdp.
  dTTP => dTMP. dTTP + H2O <=> dTMP + Diphosphate (R11323, EC 3.6.1.-). Catalysed by nucleoside triphosphate pyrophosphatase: maf (BSNT_09209).
  Adenosine <=> Adenine. Adenosine + Orthophosphate <=> Adenine + alpha-D-Ribose 1-phosphate (R01561, EC 2.4.2.1). Catalysed by purine-nucleoside phosphorylase: punA; purine-nucleoside phosphorylase: deoD; purine-nucleoside/S-methyl-5'-thioadenosine phosphorylase / adenosine deaminase: ylmD.
  Xanthine => Xanthosine 5'-phosphate. Xanthosine 5'-phosphate + Diphosphate <=> Xanthine + 5-Phospho-alpha-D-ribose 1-diphosphate (R02142, EC 2.4.2.22, 2.4.2.8). Catalysed by hypoxanthine phosphoribosyltransferase: hprT; xanthine phosphoribosyltransferase: xpt.
  Xanthosine 5'-phosphate => Xanthosine. Xanthosine 5'-phosphate + H2O <=> Xanthosine + Orthophosphate (R02719, EC 3.1.3.5). Catalysed by 2',3'-cyclic-nucleotide 2'-phosphodiesterase / 3'-nucleotidase / 5'-nucleotidase: yfkN.
  Xanthosine <=> Xanthine. Xanthosine + Orthophosphate <=> Xanthine + alpha-D-Ribose 1-phosphate (R02297, EC 2.4.2.1). Catalysed by purine-nucleoside phosphorylase: punA; purine-nucleoside phosphorylase: deoD.
  UTP => UMP. UTP + H2O <=> UMP + Diphosphate (R00662, EC 3.6.1.-). Catalysed by nucleoside triphosphate pyrophosphatase: maf.
  CTP => CMP. CTP + H2O <=> CMP + Diphosphate (R00515, EC 3.6.1.-). Catalysed by nucleoside triphosphate pyrophosphatase: maf.
  XTP => Xanthosine 5'-phosphate. XTP + H2O <=> Xanthosine 5'-phosphate + Diphosphate (R02720, EC 3.6.1.66). Catalysed by XTP/dITP diphosphohydrolase: ysnA (BSNT_09255).
  dIDP <=> dITP. ATP + dIDP <=> ADP + dITP (R03530, EC 2.7.4.6). Catalysed by nucleoside-diphosphate kinase: ndk.
  dITP => 2'-Deoxyinosine 5'-phosphate. dITP + H2O <=> 2'-Deoxyinosine 5'-phosphate + Diphosphate (R03531, EC 3.6.1.66). Catalysed by XTP/dITP diphosphohydrolase: ysnA.
  2'-Deoxyinosine 5'-phosphate => Deoxyinosine. 2'-Deoxyinosine 5'-phosphate + H2O <=> Deoxyinosine + Orthophosphate (R12958, EC 3.1.3.5). Catalysed by 2',3'-cyclic-nucleotide 2'-phosphodiesterase / 3'-nucleotidase / 5'-nucleotidase: yfkN.
  Deoxyinosine <=> Hypoxanthine. Deoxyinosine + Orthophosphate <=> Hypoxanthine + 2-Deoxy-D-ribose 1-phosphate (R02748, EC 2.4.2.1). Catalysed by purine-nucleoside phosphorylase: punA; purine-nucleoside phosphorylase: deoD.
  IDP <=> ITP. ATP + IDP <=> ADP + ITP (R00722, EC 2.7.4.6). Catalysed by nucleoside-diphosphate kinase: ndk.
  dAMP <=> dADP. ATP + dAMP <=> ADP + dADP (R01547, EC 2.7.4.3). Catalysed by adenylate kinase: adk.
  dAMP => Deoxyadenosine. dAMP + H2O <=> Deoxyadenosine + Orthophosphate (R02088, EC 3.1.3.5). Catalysed by 2',3'-cyclic-nucleotide 2'-phosphodiesterase / 3'-nucleotidase / 5'-nucleotidase: yfkN.
  Deoxyadenosine => dAMP. ATP + Deoxyadenosine <=> ADP + dAMP (R02089, EC 2.7.1.76). Catalysed by deoxyadenosine/deoxycytidine kinase: dck.
  Deoxyadenosine <=> Adenine. Deoxyadenosine + Orthophosphate <=> Adenine + 2-Deoxy-D-ribose 1-phosphate (R02557, EC 2.4.2.1). Catalysed by purine-nucleoside phosphorylase: punA; purine-nucleoside phosphorylase: deoD.

Modules complete in this genome
  Adenine ribonucleotide biosynthesis, IMP => ADP,ATP (M00049)
  Guanine ribonucleotide biosynthesis, IMP => GDP,GTP (M00050)
  Pyrimidine ribonucleotide biosynthesis, UMP => UDP/UTP,CDP/CTP (M00052)
  Deoxyribonucleotide biosynthesis, ADP/GDP/CDP/UDP => dATP/dGTP/dCTP/dUTP (M00053)
  Pyrimidine deoxyribonucleotide biosynthesis, UDP => dTTP (M00938)
  Guanine ribonucleotide degradation, GMP => Urate (M00959)
  Adenine ribonucleotide degradation, AMP => Urate (M00958)
